Fatty acid metabolism - Pseudoliparis swirei (Mariana hadal snailfish) (part 1 of 2)
KEGG pathway pswi01212
Organism: Pseudoliparis swirei (Mariana hadal snailfish) (Eukaryotes > Animals > Fishes > other Teleostei)
Projected from a reference pathway through KEGG orthologs, so not all of it need apply to this organism.
Class: Pathway map

[Fatty acid biosynthesis, elongation (module M00083, complete in this genome)]
(1) Acetyl-[acyl-carrier protein] + Malonyl-[acyl-carrier protein] => Acetoacetyl-[acp]. Acetyl-[acyl-carrier protein] + Malonyl-[acyl-carrier protein] <=> Acetoacetyl-[acp] + CO2 + Acyl-carrier protein (R04355, EC 2.3.1.179, 2.3.1.85). Catalysed by fatty acid synthase, animal type: fasn (130203326); 3-oxoacyl-[acyl-carrier-protein] synthase II: oxsm (130195779).
(2) Acetoacetyl-[acp] => (3R)-3-Hydroxybutanoyl-[acyl-carrier protein]. (3R)-3-Hydroxybutanoyl-[acyl-carrier protein] + NADP+ <=> Acetoacetyl-[acp] + NADPH + H+ (R04533, EC 2.3.1.85, 1.1.1.-). Catalysed by fatty acid synthase, animal type: fasn; carbonyl reductase 4 / 3-oxoacyl-[acyl-carrier protein] reductase beta subunit: cbr4 (130193857).
(3) (3R)-3-Hydroxybutanoyl-[acyl-carrier protein] => But-2-enoyl-[acyl-carrier protein]. (3R)-3-Hydroxybutanoyl-[acyl-carrier protein] <=> But-2-enoyl-[acyl-carrier protein] + H2O (R04428, EC 2.3.1.85, 4.2.1.-). Catalysed by fatty acid synthase, animal type: fasn; 3-hydroxyacyl-thioester dehydratase, animal type: 130208430.
(4) But-2-enoyl-[acyl-carrier protein] => Butyryl-[acp]. Butyryl-[acp] + NADP+ <=> But-2-enoyl-[acyl-carrier protein] + NADPH + H+ (R04430, EC 2.3.1.85, 1.3.1.-). Catalysed by fatty acid synthase, animal type: fasn; mitochondrial enoyl-[acyl-carrier protein] reductase / trans-2-enoyl-CoA reductase: mecr (130212883).
(5) Butyryl-[acp] + Malonyl-[acyl-carrier protein] => 3-Oxohexanoyl-[acp]. Butyryl-[acp] + Malonyl-[acyl-carrier protein] <=> 3-Oxohexanoyl-[acp] + CO2 + Acyl-carrier protein (R04952, EC 2.3.1.179, 2.3.1.85). Catalysed by fatty acid synthase, animal type: fasn; 3-oxoacyl-[acyl-carrier-protein] synthase II: oxsm.
(6) 3-Oxohexanoyl-[acp] => (3R)-3-Hydroxyhexanoyl-[acyl-carrier protein]. (3R)-3-Hydroxyhexanoyl-[acyl-carrier protein] + NADP+ <=> 3-Oxohexanoyl-[acp] + NADPH + H+ (R04953, EC 2.3.1.85, 1.1.1.-). Catalysed by fatty acid synthase, animal type: fasn; carbonyl reductase 4 / 3-oxoacyl-[acyl-carrier protein] reductase beta subunit: cbr4.
(7) (3R)-3-Hydroxyhexanoyl-[acyl-carrier protein] => trans-Hex-2-enoyl-[acp]. (3R)-3-Hydroxyhexanoyl-[acyl-carrier protein] <=> trans-Hex-2-enoyl-[acp] + H2O (R04954, EC 2.3.1.85, 4.2.1.-). Catalysed by fatty acid synthase, animal type: fasn; 3-hydroxyacyl-thioester dehydratase, animal type: 130208430.
(8) trans-Hex-2-enoyl-[acp] => Hexanoyl-[acp]. Hexanoyl-[acp] + NADP+ <=> trans-Hex-2-enoyl-[acp] + NADPH + H+ (R04956, EC 2.3.1.85, 1.3.1.-). Catalysed by fatty acid synthase, animal type: fasn; mitochondrial enoyl-[acyl-carrier protein] reductase / trans-2-enoyl-CoA reductase: mecr.
(9) Hexanoyl-[acp] + Malonyl-[acyl-carrier protein] => 3-Oxooctanoyl-[acp]. Hexanoyl-[acp] + Malonyl-[acyl-carrier protein] <=> 3-Oxooctanoyl-[acp] + CO2 + Acyl-carrier protein (R04957, EC 2.3.1.179, 2.3.1.85). Catalysed by fatty acid synthase, animal type: fasn; 3-oxoacyl-[acyl-carrier-protein] synthase II: oxsm.
(10) 3-Oxooctanoyl-[acp] => (3R)-3-Hydroxyoctanoyl-[acyl-carrier protein]. (3R)-3-Hydroxyoctanoyl-[acyl-carrier protein] + NADP+ <=> 3-Oxooctanoyl-[acp] + NADPH + H+ (R04536, EC 2.3.1.85, 1.1.1.-). Catalysed by fatty acid synthase, animal type: fasn; carbonyl reductase 4 / 3-oxoacyl-[acyl-carrier protein] reductase beta subunit: cbr4.
(11) (3R)-3-Hydroxyoctanoyl-[acyl-carrier protein] => trans-Oct-2-enoyl-[acp]. (3R)-3-Hydroxyoctanoyl-[acyl-carrier protein] <=> trans-Oct-2-enoyl-[acp] + H2O (R04537, EC 2.3.1.85, 4.2.1.-). Catalysed by fatty acid synthase, animal type: fasn; 3-hydroxyacyl-thioester dehydratase, animal type: 130208430.
(12) trans-Oct-2-enoyl-[acp] => Octanoyl-[acp]. Octanoyl-[acp] + NADP+ <=> trans-Oct-2-enoyl-[acp] + NADPH + H+ (R04959, EC 2.3.1.85, 1.3.1.-). Catalysed by fatty acid synthase, animal type: fasn; mitochondrial enoyl-[acyl-carrier protein] reductase / trans-2-enoyl-CoA reductase: mecr.
(13) Octanoyl-[acp] + Malonyl-[acyl-carrier protein] => 3-Oxodecanoyl-[acp]. Octanoyl-[acp] + Malonyl-[acyl-carrier protein] <=> 3-Oxodecanoyl-[acp] + CO2 + Acyl-carrier protein (R04960, EC 2.3.1.179, 2.3.1.85). Catalysed by fatty acid synthase, animal type: fasn; 3-oxoacyl-[acyl-carrier-protein] synthase II: oxsm.
(14) 3-Oxodecanoyl-[acp] => (3R)-3-Hydroxydecanoyl-[acyl-carrier protein]. (3R)-3-Hydroxydecanoyl-[acyl-carrier protein] + NADP+ <=> 3-Oxodecanoyl-[acp] + NADPH (R04534, EC 2.3.1.85, 1.1.1.-). Catalysed by fatty acid synthase, animal type: fasn; carbonyl reductase 4 / 3-oxoacyl-[acyl-carrier protein] reductase beta subunit: cbr4.
(15) (3R)-3-Hydroxydecanoyl-[acyl-carrier protein] => trans-Dec-2-enoyl-[acp]. (3R)-3-Hydroxydecanoyl-[acyl-carrier protein] <=> trans-Dec-2-enoyl-[acp] + H2O (R04535, EC 2.3.1.85, 4.2.1.-). Catalysed by fatty acid synthase, animal type: fasn; 3-hydroxyacyl-thioester dehydratase, animal type: 130208430.
(16) trans-Dec-2-enoyl-[acp] => Decanoyl-[acp]. Decanoyl-[acp] + NADP+ <=> trans-Dec-2-enoyl-[acp] + NADPH + H+ (R04962, EC 2.3.1.85, 1.3.1.-). Catalysed by fatty acid synthase, animal type: fasn; mitochondrial enoyl-[acyl-carrier protein] reductase / trans-2-enoyl-CoA reductase: mecr.
(17) Decanoyl-[acp] + Malonyl-[acyl-carrier protein] => 3-Oxododecanoyl-[acp]. Decanoyl-[acp] + Malonyl-[acyl-carrier protein] <=> 3-Oxododecanoyl-[acp] + CO2 + Acyl-carrier protein (R04963, EC 2.3.1.179, 2.3.1.85). Catalysed by fatty acid synthase, animal type: fasn; 3-oxoacyl-[acyl-carrier-protein] synthase II: oxsm.
(18) 3-Oxododecanoyl-[acp] => (3R)-3-Hydroxydodecanoyl-[acyl-carrier protein]. (3R)-3-Hydroxydodecanoyl-[acyl-carrier protein] + NADP+ <=> 3-Oxododecanoyl-[acp] + NADPH + H+ (R04964, EC 2.3.1.85, 1.1.1.-). Catalysed by fatty acid synthase, animal type: fasn; carbonyl reductase 4 / 3-oxoacyl-[acyl-carrier protein] reductase beta subunit: cbr4.
(19) (3R)-3-Hydroxydodecanoyl-[acyl-carrier protein] => trans-Dodec-2-enoyl-[acp]. (3R)-3-Hydroxydodecanoyl-[acyl-carrier protein] <=> trans-Dodec-2-enoyl-[acp] + H2O (R04965, EC 2.3.1.85, 4.2.1.-). Catalysed by fatty acid synthase, animal type: fasn; 3-hydroxyacyl-thioester dehydratase, animal type: 130208430.
(20) trans-Dodec-2-enoyl-[acp] => Dodecanoyl-[acyl-carrier protein]. Dodecanoyl-[acyl-carrier protein] + NADP+ <=> trans-Dodec-2-enoyl-[acp] + NADPH + H+ (R04725, EC 2.3.1.85, 1.3.1.-). Catalysed by fatty acid synthase, animal type: fasn; mitochondrial enoyl-[acyl-carrier protein] reductase / trans-2-enoyl-CoA reductase: mecr.
(21) Dodecanoyl-[acyl-carrier protein] + Malonyl-[acyl-carrier protein] => 3-Oxotetradecanoyl-[acp]. Dodecanoyl-[acyl-carrier protein] + Malonyl-[acyl-carrier protein] <=> 3-Oxotetradecanoyl-[acp] + CO2 + Acyl-carrier protein (R04726, EC 2.3.1.179, 2.3.1.85). Catalysed by fatty acid synthase, animal type: fasn; 3-oxoacyl-[acyl-carrier-protein] synthase II: oxsm.
(22) 3-Oxotetradecanoyl-[acp] => (3R)-3-Hydroxytetradecanoyl-[acyl-carrier protein]. (3R)-3-Hydroxytetradecanoyl-[acyl-carrier protein] + NADP+ <=> 3-Oxotetradecanoyl-[acp] + NADPH + H+ (R04566, EC 2.3.1.85, 1.1.1.-). Catalysed by fatty acid synthase, animal type: fasn; carbonyl reductase 4 / 3-oxoacyl-[acyl-carrier protein] reductase beta subunit: cbr4.
(23) (3R)-3-Hydroxytetradecanoyl-[acyl-carrier protein] => trans-Tetradec-2-enoyl-[acp]. (3R)-3-Hydroxytetradecanoyl-[acyl-carrier protein] <=> trans-Tetradec-2-enoyl-[acp] + H2O (R04568, EC 2.3.1.85, 4.2.1.-). Catalysed by fatty acid synthase, animal type: fasn; 3-hydroxyacyl-thioester dehydratase, animal type: 130208430.
(24) trans-Tetradec-2-enoyl-[acp] => Tetradecanoyl-[acp]. Tetradecanoyl-[acp] + NADP+ <=> trans-Tetradec-2-enoyl-[acp] + NADPH + H+ (R04967, EC 2.3.1.85, 1.3.1.-). Catalysed by fatty acid synthase, animal type: fasn; mitochondrial enoyl-[acyl-carrier protein] reductase / trans-2-enoyl-CoA reductase: mecr.
(25) Tetradecanoyl-[acp] + Malonyl-[acyl-carrier protein] => 3-Oxohexadecanoyl-[acp]. Tetradecanoyl-[acp] + Malonyl-[acyl-carrier protein] <=> 3-Oxohexadecanoyl-[acp] + CO2 + Acyl-carrier protein (R04968, EC 2.3.1.179, 2.3.1.85). Catalysed by fatty acid synthase, animal type: fasn; 3-oxoacyl-[acyl-carrier-protein] synthase II: oxsm.
(26) 3-Oxohexadecanoyl-[acp] => (3R)-3-Hydroxypalmitoyl-[acyl-carrier protein]. (3R)-3-Hydroxypalmitoyl-[acyl-carrier protein] + NADP+ <=> 3-Oxohexadecanoyl-[acp] + NADPH + H+ (R04543, EC 2.3.1.85, 1.1.1.-). Catalysed by fatty acid synthase, animal type: fasn; carbonyl reductase 4 / 3-oxoacyl-[acyl-carrier protein] reductase beta subunit: cbr4.
(27) (3R)-3-Hydroxypalmitoyl-[acyl-carrier protein] => trans-Hexadec-2-enoyl-[acp]. (3R)-3-Hydroxypalmitoyl-[acyl-carrier protein] <=> trans-Hexadec-2-enoyl-[acp] + H2O (R04544, EC 2.3.1.85, 4.2.1.-). Catalysed by fatty acid synthase, animal type: fasn; 3-hydroxyacyl-thioester dehydratase, animal type: 130208430.
(28) trans-Hexadec-2-enoyl-[acp] => Hexadecanoyl-[acp]. Hexadecanoyl-[acp] + NADP+ <=> trans-Hexadec-2-enoyl-[acp] + NADPH + H+ (R04970, EC 2.3.1.85, 1.3.1.-). Catalysed by fatty acid synthase, animal type: fasn; mitochondrial enoyl-[acyl-carrier protein] reductase / trans-2-enoyl-CoA reductase: mecr.

[beta-Oxidation (module M00087, complete in this genome)]
(1) Palmitoyl-CoA => trans-Hexadec-2-enoyl-CoA. Palmitoyl-CoA + FAD <=> trans-Hexadec-2-enoyl-CoA + FADH2 (R01279, EC 1.3.3.6, 1.3.8.7, 1.3.8.9). Catalysed by acyl-CoA oxidase: acox1 (130189994), acox3 (130211705); acyl-CoA dehydrogenase: acadm (130198482); very long chain acyl-CoA dehydrogenase: acadvl (130211767).
(2) trans-Hexadec-2-enoyl-CoA <=> (S)-3-Hydroxyhexadecanoyl-CoA. (S)-3-Hydroxyhexadecanoyl-CoA <=> trans-Hexadec-2-enoyl-CoA + H2O (R04738, EC 4.2.1.17). Catalysed by enoyl-CoA hydratase: echs1 (130207113); enoyl-CoA hydratase / 3-hydroxyacyl-CoA dehydrogenase / 3,2-trans-enoyl-CoA isomerase: ehhadh (130203448); enoyl-CoA hydratase / long-chain 3-hydroxyacyl-CoA dehydrogenase: hadhab (130201092).
(3) (S)-3-Hydroxyhexadecanoyl-CoA <=> 3-Oxopalmitoyl-CoA. (S)-3-Hydroxyhexadecanoyl-CoA + NAD+ <=> 3-Oxopalmitoyl-CoA + NADH + H+ (R04737, EC 1.1.1.211, 1.1.1.35). Catalysed by 3-hydroxyacyl-CoA dehydrogenase: hadh (130190415); enoyl-CoA hydratase / 3-hydroxyacyl-CoA dehydrogenase / 3,2-trans-enoyl-CoA isomerase: ehhadh; enoyl-CoA hydratase / long-chain 3-hydroxyacyl-CoA dehydrogenase: hadhab.
(4) 3-Oxopalmitoyl-CoA <=> Tetradecanoyl-CoA + Acetyl-CoA. Tetradecanoyl-CoA + Acetyl-CoA <=> CoA + 3-Oxopalmitoyl-CoA (R03991, EC 2.3.1.16). Catalysed by acetyl-CoA acyltransferase 2: acaa2 (130196995); acetyl-CoA acyltransferase: hadhb (130202927); acetyl-CoA acyltransferase 1: 130189770, acaa1 (130189937), 130190992, 130191056, 130191063.
(5) Tetradecanoyl-CoA => trans-Tetradec-2-enoyl-CoA. Tetradecanoyl-CoA + FAD <=> trans-Tetradec-2-enoyl-CoA + FADH2 (R03990, EC 1.3.3.6, 1.3.8.7, 1.3.8.9). Catalysed by acyl-CoA oxidase: acox1, acox3; acyl-CoA dehydrogenase: acadm; very long chain acyl-CoA dehydrogenase: acadvl.
(6) trans-Tetradec-2-enoyl-CoA <=> (S)-3-Hydroxytetradecanoyl-CoA. (S)-3-Hydroxytetradecanoyl-CoA <=> trans-Tetradec-2-enoyl-CoA + H2O (R04740, EC 4.2.1.17). Catalysed by enoyl-CoA hydratase: echs1; enoyl-CoA hydratase / 3-hydroxyacyl-CoA dehydrogenase / 3,2-trans-enoyl-CoA isomerase: ehhadh; enoyl-CoA hydratase / long-chain 3-hydroxyacyl-CoA dehydrogenase: hadhab.
(7) (S)-3-Hydroxytetradecanoyl-CoA <=> 3-Oxotetradecanoyl-CoA. (S)-3-Hydroxytetradecanoyl-CoA + NAD+ <=> 3-Oxotetradecanoyl-CoA + NADH (R04739, EC 1.1.1.211, 1.1.1.35). Catalysed by 3-hydroxyacyl-CoA dehydrogenase: hadh; enoyl-CoA hydratase / 3-hydroxyacyl-CoA dehydrogenase / 3,2-trans-enoyl-CoA isomerase: ehhadh; enoyl-CoA hydratase / long-chain 3-hydroxyacyl-CoA dehydrogenase: hadhab.
(8) 3-Oxotetradecanoyl-CoA <=> Lauroyl-CoA + Acetyl-CoA. Lauroyl-CoA + Acetyl-CoA <=> CoA + 3-Oxotetradecanoyl-CoA (R03858, EC 2.3.1.16). Catalysed by acetyl-CoA acyltransferase 2: acaa2; acetyl-CoA acyltransferase: hadhb; acetyl-CoA acyltransferase 1: 130189770, acaa1, 130190992, 130191056, 130191063.
(9) Lauroyl-CoA => 2-trans-Dodecenoyl-CoA. Lauroyl-CoA + FAD <=> 2-trans-Dodecenoyl-CoA + FADH2 (R03857, EC 1.3.3.6, 1.3.8.7). Catalysed by acyl-CoA oxidase: acox1, acox3; acyl-CoA dehydrogenase: acadm.
(10) 2-trans-Dodecenoyl-CoA <=> (S)-3-Hydroxydodecanoyl-CoA. (S)-3-Hydroxydodecanoyl-CoA <=> 2-trans-Dodecenoyl-CoA + H2O (R04170, EC 4.2.1.17). Catalysed by enoyl-CoA hydratase: echs1; enoyl-CoA hydratase / 3-hydroxyacyl-CoA dehydrogenase / 3,2-trans-enoyl-CoA isomerase: ehhadh; enoyl-CoA hydratase / long-chain 3-hydroxyacyl-CoA dehydrogenase: hadhab.
(11) (S)-3-Hydroxydodecanoyl-CoA <=> 3-Oxododecanoyl-CoA. (S)-3-Hydroxydodecanoyl-CoA + NAD+ <=> 3-Oxododecanoyl-CoA + NADH + H+ (R04741, EC 1.1.1.211, 1.1.1.35). Catalysed by 3-hydroxyacyl-CoA dehydrogenase: hadh; enoyl-CoA hydratase / 3-hydroxyacyl-CoA dehydrogenase / 3,2-trans-enoyl-CoA isomerase: ehhadh; enoyl-CoA hydratase / long-chain 3-hydroxyacyl-CoA dehydrogenase: hadhab.
(12) 3-Oxododecanoyl-CoA <=> Decanoyl-CoA + Acetyl-CoA. Decanoyl-CoA + Acetyl-CoA <=> CoA + 3-Oxododecanoyl-CoA (R04742, EC 2.3.1.16). Catalysed by acetyl-CoA acyltransferase 2: acaa2; acetyl-CoA acyltransferase: hadhb; acetyl-CoA acyltransferase 1: 130189770, acaa1, 130190992, 130191056, 130191063.
(13) Decanoyl-CoA => trans-Dec-2-enoyl-CoA. Decanoyl-CoA + FAD <=> trans-Dec-2-enoyl-CoA + FADH2 (R04754, EC 1.3.3.6, 1.3.8.7). Catalysed by acyl-CoA oxidase: acox1, acox3; acyl-CoA dehydrogenase: acadm.
(14) trans-Dec-2-enoyl-CoA <=> (S)-Hydroxydecanoyl-CoA. (S)-Hydroxydecanoyl-CoA <=> trans-Dec-2-enoyl-CoA + H2O (R04744, EC 4.2.1.17). Catalysed by enoyl-CoA hydratase: echs1; enoyl-CoA hydratase / 3-hydroxyacyl-CoA dehydrogenase / 3,2-trans-enoyl-CoA isomerase: ehhadh; enoyl-CoA hydratase / long-chain 3-hydroxyacyl-CoA dehydrogenase: hadhab.
(15) (S)-Hydroxydecanoyl-CoA <=> 3-Oxodecanoyl-CoA. (S)-Hydroxydecanoyl-CoA + NAD+ <=> 3-Oxodecanoyl-CoA + NADH + H+ (R04743, EC 1.1.1.211, 1.1.1.35). Catalysed by 3-hydroxyacyl-CoA dehydrogenase: hadh; enoyl-CoA hydratase / 3-hydroxyacyl-CoA dehydrogenase / 3,2-trans-enoyl-CoA isomerase: ehhadh; enoyl-CoA hydratase / long-chain 3-hydroxyacyl-CoA dehydrogenase: hadhab.
(16) 3-Oxodecanoyl-CoA <=> Octanoyl-CoA + Acetyl-CoA. Octanoyl-CoA + Acetyl-CoA <=> CoA + 3-Oxodecanoyl-CoA (R03778, EC 2.3.1.16). Catalysed by acetyl-CoA acyltransferase 2: acaa2; acetyl-CoA acyltransferase: hadhb; acetyl-CoA acyltransferase 1: 130189770, acaa1, 130190992, 130191056, 130191063.
(17) Octanoyl-CoA => trans-Oct-2-enoyl-CoA. Octanoyl-CoA + FAD <=> trans-Oct-2-enoyl-CoA + FADH2 (R03777, EC 1.3.3.6, 1.3.8.7). Catalysed by acyl-CoA oxidase: acox1, acox3; acyl-CoA dehydrogenase: acadm.
(18) trans-Oct-2-enoyl-CoA <=> (S)-3-Hydroxyoctanoyl-CoA. (S)-3-Hydroxyoctanoyl-CoA <=> trans-Oct-2-enoyl-CoA + H2O (R04746, EC 4.2.1.17). Catalysed by enoyl-CoA hydratase: echs1; enoyl-CoA hydratase / 3-hydroxyacyl-CoA dehydrogenase / 3,2-trans-enoyl-CoA isomerase: ehhadh; enoyl-CoA hydratase / long-chain 3-hydroxyacyl-CoA dehydrogenase: hadhab.
(19) (S)-3-Hydroxyoctanoyl-CoA <=> 3-Oxooctanoyl-CoA. (S)-3-Hydroxyoctanoyl-CoA + NAD+ <=> 3-Oxooctanoyl-CoA + NADH + H+ (R04745, EC 1.1.1.211, 1.1.1.35). Catalysed by 3-hydroxyacyl-CoA dehydrogenase: hadh; enoyl-CoA hydratase / 3-hydroxyacyl-CoA dehydrogenase / 3,2-trans-enoyl-CoA isomerase: ehhadh; enoyl-CoA hydratase / long-chain 3-hydroxyacyl-CoA dehydrogenase: hadhab.
(20) 3-Oxooctanoyl-CoA <=> Hexanoyl-CoA + Acetyl-CoA. Hexanoyl-CoA + Acetyl-CoA <=> CoA + 3-Oxooctanoyl-CoA (R04747, EC 2.3.1.16). Catalysed by acetyl-CoA acyltransferase 2: acaa2; acetyl-CoA acyltransferase: hadhb; acetyl-CoA acyltransferase 1: 130189770, acaa1, 130190992, 130191056, 130191063.
(21) Hexanoyl-CoA => trans-Hex-2-enoyl-CoA. Hexanoyl-CoA + FAD <=> trans-Hex-2-enoyl-CoA + FADH2 (R04751, EC 1.3.3.6, 1.3.8.1, 1.3.8.5, 1.3.8.7). Catalysed by acyl-CoA oxidase: acox1, acox3; butyryl-CoA dehydrogenase: acads (130205532); acyl-CoA dehydrogenase: acadm; short-chain 2-methylacyl-CoA dehydrogenase: 130203621, acadsb (130204053).
(22) trans-Hex-2-enoyl-CoA <=> (S)-Hydroxyhexanoyl-CoA. (S)-Hydroxyhexanoyl-CoA <=> trans-Hex-2-enoyl-CoA + H2O (R04749, EC 4.2.1.17). Catalysed by enoyl-CoA hydratase: echs1; enoyl-CoA hydratase / 3-hydroxyacyl-CoA dehydrogenase / 3,2-trans-enoyl-CoA isomerase: ehhadh; enoyl-CoA hydratase / long-chain 3-hydroxyacyl-CoA dehydrogenase: hadhab.
(23) (S)-Hydroxyhexanoyl-CoA <=> 3-Oxohexanoyl-CoA. (S)-Hydroxyhexanoyl-CoA + NAD+ <=> 3-Oxohexanoyl-CoA + NADH + H+ (R04748, EC 1.1.1.211, 1.1.1.35). Catalysed by 3-hydroxyacyl-CoA dehydrogenase: hadh; enoyl-CoA hydratase / 3-hydroxyacyl-CoA dehydrogenase / 3,2-trans-enoyl-CoA isomerase: ehhadh; enoyl-CoA hydratase / long-chain 3-hydroxyacyl-CoA dehydrogenase: hadhab.
